One subsystem of EMBL GEMs Catabacter hongkongensis HKU16, a genome-scale metabolic model of Catabacter hongkongensis HKU16: 9 reactions and 8 genes.
The model file names no subsystems; reactions are grouped by the subsystem or pathway that their identifiers have in BiGG, VMH, KEGG or MetaCyc, so a group may be only a fragment of its pathway.

1. Fumarase, EC 4.2.1.2
   Fumarate + H2O ⇌ L-Malate  (cytosol)
   Genes: WP_046444946.1

2. Malate dehydrogenase, EC 1.1.1.37
   L-Malate + NAD+ ⇌ H+ + NADH + Oxaloacetate  (cytosol)
   Genes: WP_046444355.1

3. Citrate synthase, EC 2.3.3.3
   Acetyl-CoA + H2O + Oxaloacetate → Citrate + CoA + H+  (cytosol)
   Genes: WP_046442814.1

4. Aconitase, EC 4.2.1.3
   Citrate ⇌ Isocitrate  (cytosol)
   Genes: WP_046444091.1

5. Aconitase (half-reaction B, Isocitrate hydro-lyase), EC 4.2.1.3
   Cis-Aconitate + H2O ⇌ Isocitrate  (cytosol)
   Genes: WP_046444091.1

6. Isocitrate dehydrogenase (NADP), EC 1.1.1.42
   Isocitrate + NADP+ ⇌ 2-Oxoglutarate + CO2 + NADPH  (cytosol)
   Genes: WP_046442185.1

7. Aconitase (half-reaction A, Citrate hydro-lyase), EC 4.2.1.3
   Citrate ⇌ Cis-Aconitate + H2O  (cytosol)
   Genes: WP_046444091.1

8. Succinate dehydrogenase, EC 1.3.5.1
   FADH2 + Fumarate → FAD + Succinate  (cytosol)
   Genes: WP_046444890.1

9. Succinyl-CoA synthetase (ADP-forming), EC 6.2.1.5
   ATP + CoA + Succinate ⇌ ADP + Phosphate + Succinyl-CoA  (cytosol)
   Genes: WP_046444544.1 and WP_046444545.1

Genes: WP_046444091.1, WP_046442814.1, WP_046444946.1, WP_046442185.1, WP_046444355.1, WP_046444890.1, WP_046444544.1, WP_046444545.1

Subsystem: Citric Acid Cycle